Organism: Mus musculus
Category: Metabolite Pathway / Metabolic

## Summary
A triglyceride (TG, triacylglycerol, TAG, or triacylglyceride) is an ester derived from glycerol and three fatty acids. Triglycerides are the main constituents of body fat in humans and other animals, as well as vegetable fat. They are also present in the blood to enable the bidirectional transference of adipose fat and blood glucose from the liver, and are a major component of human skin oils. (Wikipedia) De novo biosynthesis of triglycerides is also known as the phosphatidic acid pathway, and it is mainly associated with the liver and adipose tissue. All membrane-localized enzymes are coloured dark green in the image. First, dihydroxyacetone phosphate (or glycerone phosphate) from glycolysis is used by the cytosolic enzyme glycerol-3-phosphate dehydrogenase [NAD(+)] to synthesize sn-glycerol 3-phosphate. Second, the mitochondrial outer membrane enzyme glycerol-3-phosphate acyltransferase esterifies an acyl-group to the sn-1 position of sn-glycerol 3-phosphate to form 1-acyl-sn-glycerol 3-phosphate (lysophosphatidic acid or LPA). The next three steps are localized to the endoplasmic reticulum membrane. The enzyme 1-acyl-sn-glycerol-3-phosphate acyltransferase converts LPA into phosphatidic acid (1,2-diacyl-sn-glycerol 3-phosphate) by esterifying an acyl-group to the sn-2 position of the glycerol backbone. Next, magnesium-dependent phosphatidate phosphatase catalyzes the conversion of phosphatidic acid into diacylglycerol. Last, the enzyme diacylglycerol O-acyltransferase synthesizes triacylglycerol from diacylglycerol and a fatty acyl-CoA.

## Reactions among these elements
1. Dihydroxyacetone phosphate + NADH => Glycerol 3-phosphate + NAD; enzyme: Glycerol-3-phosphate dehydrogenase [NAD(+)], cytoplasmic (Gpd1)
2. Isoeicosanoyl-CoA + Glycerol 3-phosphate => Coenzyme A + LysoPA(i-20:0/0:0); enzyme: Glycerol-3-phosphate acyltransferase (Gpam)
3. LysoPA(i-20:0/0:0) + Isopentadecanoyl-CoA => Coenzyme A + PA(i-20:0/i-15:0); enzyme: 1-Acyl-sn-glycerol-3-phosphate acyltransferase (Agpat2)
4. PA(i-20:0/i-15:0) + Water => DG(i-20:0/i-15:0/0:0) + Phosphate; enzyme: Phosphatidate phosphatase (Lpin1)
5. DG(i-20:0/i-15:0/0:0) + Stearoyl-CoA => TG(i-20:0/i-15:0/18:0) + Coenzyme A; enzyme: Diacylglycerol O-acyltransferase

## Proteins
Glycerol-3-phosphate dehydrogenase [NAD(+)], cytoplasmic (Gpd1, P13707)

## Metabolites
Coenzyme A; DG(i-20:0/i-15:0/0:0); Dihydroxyacetone phosphate; Glycerol 3-phosphate; Hydrogen Ion; Isoeicosanoyl-CoA; Isopentadecanoyl-CoA; LysoPA(i-20:0/0:0); NAD; NADH; PA(i-20:0/i-15:0); Phosphate; Stearoyl-CoA; TG(i-20:0/i-15:0/18:0); Water

## References
PMID 3027100, PMID 3755721, PMID 3015943, PMID 1721057, PMID 16682971, PMID 16141072, PMID 9299423, PMID 14656967, PMID 15367102, PMID 11792863, PMID 11138012, PMID 9789033

Pathway: De Novo Triacylglycerol Biosynthesis TG(i-20:0/i-15:0/18:0) (SMP0147884)